Biosynthesis of cofactors - Burkholderia thailandensis E444 (part 1 of 2)
KEGG pathway btj01240
Organism: Burkholderia thailandensis E444 (Prokaryotes > Bacteria > Betaproteobacteria > Burkholderia)
Derived from the reference map by orthology, which does not show that the pathway is active here.
Class: Pathway map

[Heme biosynthesis, plants and bacteria, glutamate => heme (module M00121, complete in this genome)]
Step 1: L-Glutamate => L-Glutamyl-tRNA(Glu). tRNA(Glu) + L-Glutamate + ATP <=> L-Glutamyl-tRNA(Glu) + Diphosphate + AMP (R05578, EC 6.1.1.17). Catalysed by glutamyl-tRNA synthetase: gltX (BTJ_428).
Step 2: L-Glutamyl-tRNA(Glu) => (S)-4-Amino-5-oxopentanoate. L-Glutamyl-tRNA(Glu) + NADPH + H+ <=> (S)-4-Amino-5-oxopentanoate + tRNA(Glu) + NADP+ (R04109, EC 1.2.1.70). Catalysed by glutamyl-tRNA reductase: hemA (BTJ_2831).
Step 3: (S)-4-Amino-5-oxopentanoate => 5-Aminolevulinate. 5-Aminolevulinate <=> (S)-4-Amino-5-oxopentanoate (R02272, EC 5.4.3.8). Catalysed by glutamate-1-semialdehyde 2,1-aminomutase: hemL (BTJ_3303), BTJ_4195.
Step 4: 5-Aminolevulinate => Porphobilinogen. 2 5-Aminolevulinate <=> Porphobilinogen + 2 H2O (R00036, EC 4.2.1.24). Catalysed by porphobilinogen synthase: BTJ_2724.
Step 5: Porphobilinogen => Hydroxymethylbilane. 4 Porphobilinogen + H2O <=> Hydroxymethylbilane + 4 Ammonia (R00084, EC 2.5.1.61). Catalysed by hydroxymethylbilane synthase: hemC (BTJ_1551).
Step 6: Hydroxymethylbilane => Uroporphyrinogen III. Hydroxymethylbilane <=> Uroporphyrinogen III + H2O (R03165, EC 4.2.1.75). Catalysed by uroporphyrinogen III methyltransferase / synthase: BTJ_1550.
Step 7: Uroporphyrinogen III => Coproporphyrinogen III. Uroporphyrinogen III <=> Coproporphyrinogen III + 4 CO2 (R03197, EC 4.1.1.37). Catalysed by uroporphyrinogen decarboxylase: hemE (BTJ_2466).
Step 8: Coproporphyrinogen III => Protoporphyrinogen IX. Coproporphyrinogen III + Oxygen <=> Protoporphyrinogen IX + 2 CO2 + 2 H2O (R03220, EC 1.3.3.3). Catalysed by coproporphyrinogen III oxidase: BTJ_1398. Alternatively: Coproporphyrinogen III + 2 S-Adenosyl-L-methionine <=> Protoporphyrinogen IX + 2 CO2 + 2 L-Methionine + 2 5'-Deoxyadenosine (R06895, EC 1.3.98.3). Catalysed by oxygen-independent coproporphyrinogen III oxidase: hemN (BTJ_196), hemN (BTJ_3252).
Step 9: Protoporphyrinogen IX => Protoporphyrin. Protoporphyrinogen IX + 3 Acceptor <=> Protoporphyrin + 3 Reduced acceptor (R12605, EC 1.3.99.-). Catalysed by protoporphyrinogen IX oxidase: BTJ_2978, BTJ_4141.
Step 10: Protoporphyrin => Heme. Protoporphyrin + Fe2+ <=> Heme + 2 H+ (R00310, EC 4.98.1.1). Catalysed by protoporphyrin/coproporphyrin ferrochelatase: hemH (BTJ_3065).

[Cobalamin biosynthesis, cobyrinate a,c-diamide => cobalamin (module M00122, complete in this genome)]
Step 1: Cob(II)yrinate a,c diamide => Adenosyl cobyrinate a,c diamide. 2 ATP + 2 Cob(II)yrinate a,c diamide + [Reduced NADPH---hemoprotein reductase] <=> 2 Triphosphate + 2 Adenosyl cobyrinate a,c diamide + [Oxidized NADPH---hemoprotein reductase] (R12184, EC 2.5.1.17). Catalysed by cob(I)alamin adenosyltransferase: BTJ_3055; cob(I)alamin adenosyltransferase: cobO (BTJ_848).
Step 2: Adenosyl cobyrinate a,c diamide => Adenosyl cobyrinate hexaamide. Adenosyl cobyrinate a,c diamide + 4 L-Glutamine + 4 ATP + 4 H2O <=> Adenosyl cobyrinate hexaamide + 4 L-Glutamate + 4 Orthophosphate + 4 ADP (R05225, EC 6.3.5.10). Catalysed by adenosylcobyric acid synthase: cobQ (BTJ_1579).
Step 3: Adenosyl cobyrinate hexaamide => Adenosyl cobinamide. ATP + Adenosyl cobyrinate hexaamide + (R)-1-Aminopropan-2-ol <=> ADP + Orthophosphate + Adenosyl cobinamide (R07302, EC 6.3.1.10). Catalysed by cobalamin biosynthesis protein CobC: BTJ_1582; adenosylcobinamide-phosphate synthase: cobD (BTJ_1581), BTJ_63.
Step 4: Adenosyl cobinamide => Adenosyl cobinamide phosphate. Adenosyl cobinamide + ATP <=> Adenosyl cobinamide phosphate + ADP (R05221, EC 2.7.1.156). Catalysed by adenosylcobinamide kinase / adenosylcobinamide-phosphate guanylyltransferase: BTJ_1580. Alternatively: Adenosyl cobinamide + GTP <=> Adenosyl cobinamide phosphate + GDP (R06558, EC 2.7.1.156). Catalysed by adenosylcobinamide kinase / adenosylcobinamide-phosphate guanylyltransferase: BTJ_1580.
- Alternative to steps 3-4: Adenosyl cobyrinate hexaamide => Adenosyl cobinamide phosphate. Adenosyl cobyrinate hexaamide + D-1-Aminopropan-2-ol O-phosphate + ATP <=> Adenosyl cobinamide phosphate + ADP + Orthophosphate (R06529, EC 6.3.1.10). Catalysed by cobalamin biosynthesis protein CobC: BTJ_1582; adenosylcobinamide-phosphate synthase: cobD, BTJ_63.
Step 5: Adenosyl cobinamide phosphate => Adenosine-GDP-cobinamide. Adenosyl cobinamide phosphate + GTP <=> Adenosine-GDP-cobinamide + Diphosphate (R05222, EC 2.7.7.62). Catalysed by adenosylcobinamide kinase / adenosylcobinamide-phosphate guanylyltransferase: BTJ_1580.
Step 6: New starting compound: Dimethylbenzimidazole => N1-(5-Phospho-alpha-D-ribosyl)-5,6-dimethylbenzimidazole. Nicotinate D-ribonucleotide + Dimethylbenzimidazole <=> Nicotinate + N1-(5-Phospho-alpha-D-ribosyl)-5,6-dimethylbenzimidazole + H+ (R04148, EC 2.4.2.21). Catalysed by nicotinate-nucleotide--dimethylbenzimidazole phosphoribosyltransferase: cobT (BTJ_1586).
Step 7: N1-(5-Phospho-alpha-D-ribosyl)-5,6-dimethylbenzimidazole => alpha-Ribazole. N1-(5-Phospho-alpha-D-ribosyl)-5,6-dimethylbenzimidazole + H2O <=> alpha-Ribazole + Orthophosphate (R04594, EC 3.1.3.73). Catalysed by alpha-ribazole phosphatase: cobC (BTJ_1584).
Step 8: Adenosine-GDP-cobinamide + alpha-Ribazole => Cobamide coenzyme. Cobamide coenzyme + GMP <=> Adenosine-GDP-cobinamide + alpha-Ribazole (R05223, EC 2.7.8.26). Catalysed by adenosylcobinamide-GDP ribazoletransferase: BTJ_1585.

[Ubiquinone biosynthesis, prokaryotes, chorismate (+ polyprenyl-PP) => ubiquinol (module M00117, complete in this genome)]
Step 1: Chorismate <=> 4-Hydroxybenzoate. 4-Hydroxybenzoate + Pyruvate <=> Chorismate (R01302, EC 4.1.3.40). Catalysed by chorismate lyase: BTJ_1456.
Step 2: 4-Hydroxybenzoate + all-trans-Polyprenyl diphosphate => 4-Hydroxy-3-polyprenylbenzoate. all-trans-Polyprenyl diphosphate + 4-Hydroxybenzoate <=> 4-Hydroxy-3-polyprenylbenzoate + Diphosphate (R05000, EC 2.5.1.39). Catalysed by 4-hydroxybenzoate polyprenyltransferase: ubiA (BTJ_3048).
Step 3: 4-Hydroxy-3-polyprenylbenzoate => 2-Polyprenylphenol. 2-Polyprenylphenol + CO2 <=> 4-Hydroxy-3-polyprenylbenzoate (R04985, EC 4.1.1.98). Catalysed by 4-hydroxy-3-polyprenylbenzoate decarboxylase: ubiD (BTJ_3288); flavin prenyltransferase: BTJ_2827.
Step 4: 2-Polyprenylphenol => 2-Polyprenyl-6-hydroxyphenol. 2-Polyprenylphenol + NADPH + H+ + Oxygen <=> 2-Polyprenyl-6-hydroxyphenol + NADP+ + H2O (R08768, EC 1.14.13.240). Catalysed by 2-polyprenylphenol 6-hydroxylase: BTJ_2843.
Step 5: 2-Polyprenyl-6-hydroxyphenol => 2-Polyprenyl-6-methoxyphenol. 2-Polyprenyl-6-hydroxyphenol + S-Adenosyl-L-methionine <=> 2-Polyprenyl-6-methoxyphenol + S-Adenosyl-L-homocysteine (R08769, EC 2.1.1.222). Catalysed by 2-polyprenyl-6-hydroxyphenyl methylase / 3-demethylubiquinone-9 3-methyltransferase: ubiG (BTJ_26).
Step 6: 2-Polyprenyl-6-methoxyphenol => 2-Methoxy-6-all-trans-polyprenyl-1,4-benzoquinol. 2-Polyprenyl-6-methoxyphenol + Oxygen <=> 2-Methoxy-6-all-trans-polyprenyl-1,4-benzoquinol + H2O (R12658, EC 1.14.13.-). Catalysed by 2-octaprenyl-6-methoxyphenol hydroxylase: BTJ_3015.
Step 7: 2-Methoxy-6-all-trans-polyprenyl-1,4-benzoquinol => 5-Methoxy-2-methyl-3-(all-trans-polyprenyl)benzene-1,4-diol. S-Adenosyl-L-methionine + 2-Methoxy-6-all-trans-polyprenyl-1,4-benzoquinol <=> S-Adenosyl-L-homocysteine + 5-Methoxy-2-methyl-3-(all-trans-polyprenyl)benzene-1,4-diol (R09737, EC 2.1.1.201). Catalysed by demethylmenaquinone methyltransferase / 2-methoxy-6-polyprenyl-1,4-benzoquinol methylase: BTJ_1910.
Step 8: 5-Methoxy-2-methyl-3-(all-trans-polyprenyl)benzene-1,4-diol => 3-Demethylubiquinol. 5-Methoxy-2-methyl-3-(all-trans-polyprenyl)benzene-1,4-diol + Reduced acceptor + Oxygen <=> 3-Demethylubiquinol + Acceptor + H2O (R12067, EC 1.14.99.60). Catalysed by 3-demethoxyubiquinol 3-hydroxylase: BTJ_2874.
Step 9: 3-Demethylubiquinol => Ubiquinol. S-Adenosyl-L-methionine + 3-Demethylubiquinol <=> S-Adenosyl-L-homocysteine + Ubiquinol (R12657, EC 2.1.1.64). Catalysed by 2-polyprenyl-6-hydroxyphenyl methylase / 3-demethylubiquinone-9 3-methyltransferase: ubiG.

[Tetrahydrofolate biosynthesis, GTP => THF (module M00126, complete in this genome)]
Step 1: GTP => Formamidopyrimidine nucleoside triphosphate. GTP + H2O <=> Formamidopyrimidine nucleoside triphosphate (R00428, EC 3.5.4.16). Catalysed by GTP cyclohydrolase IA: folE (BTJ_4364); GTP cyclohydrolase IB: folE2 (BTJ_4941).
Step 2: Formamidopyrimidine nucleoside triphosphate => 2,5-Diaminopyrimidine nucleoside triphosphate. Formamidopyrimidine nucleoside triphosphate + H2O <=> 2,5-Diaminopyrimidine nucleoside triphosphate + Formate (R05046, EC 3.5.4.16). Catalysed by GTP cyclohydrolase IA: folE; GTP cyclohydrolase IB: folE2.
Step 3: 2,5-Diaminopyrimidine nucleoside triphosphate <=> 2,5-Diamino-6-(5'-triphosphoryl-3',4'-trihydroxy-2'-oxopentyl)-amino-4-oxopyrimidine (R05048, EC 3.5.4.16). Catalysed by GTP cyclohydrolase IA: folE; GTP cyclohydrolase IB: folE2.
Step 4: 2,5-Diamino-6-(5'-triphosphoryl-3',4'-trihydroxy-2'-oxopentyl)-amino-4-oxopyrimidine => 7,8-Dihydroneopterin 3'-triphosphate. 7,8-Dihydroneopterin 3'-triphosphate + H2O <=> 2,5-Diamino-6-(5'-triphosphoryl-3',4'-trihydroxy-2'-oxopentyl)-amino-4-oxopyrimidine (R04639, EC 3.5.4.16). Catalysed by GTP cyclohydrolase IA: folE; GTP cyclohydrolase IB: folE2.
Step 5: 7,8-Dihydroneopterin 3'-triphosphate => Dihydroneopterin phosphate. 7,8-Dihydroneopterin 3'-triphosphate + H2O <=> Dihydroneopterin phosphate + Diphosphate (R04638, EC 3.6.1.67). Catalysed by dihydroneopterin triphosphate diphosphatase: BTJ_1902.
Step 6: Dihydroneopterin phosphate => 7,8-Dihydroneopterin. Reaction R04621. No gene is listed for this step.
- Alternative to steps 5-6: 7,8-Dihydroneopterin 3'-triphosphate => 7,8-Dihydroneopterin. 7,8-Dihydroneopterin 3'-triphosphate + 3 H2O <=> 7,8-Dihydroneopterin + 3 Orthophosphate (R04620, EC 3.1.3.1). Catalysed by alkaline phosphatase: BTJ_2131, BTJ_2132.
Step 7: 7,8-Dihydroneopterin => 6-(Hydroxymethyl)-7,8-dihydropterin. 7,8-Dihydroneopterin <=> Glycolaldehyde + 6-(Hydroxymethyl)-7,8-dihydropterin (R03504, EC 4.1.2.25). Catalysed by 7,8-dihydroneopterin aldolase/epimerase/oxygenase: BTJ_2170, BTJ_5330.
Step 8: 6-(Hydroxymethyl)-7,8-dihydropterin => 6-Hydroxymethyl-7,8-dihydropterin diphosphate. ATP + 6-(Hydroxymethyl)-7,8-dihydropterin <=> AMP + 6-Hydroxymethyl-7,8-dihydropterin diphosphate (R03503, EC 2.7.6.3). Catalysed by 2-amino-4-hydroxy-6-hydroxymethyldihydropteridine diphosphokinase: folK (BTJ_3074).
Step 9: From the product of step 7: 6-(Hydroxymethyl)-7,8-dihydropterin => Dihydropteroate. 6-(Hydroxymethyl)-7,8-dihydropterin + 4-Aminobenzoate <=> Dihydropteroate + H2O (R03066, EC 2.5.1.15). Catalysed by dihydropteroate synthase: folP (BTJ_1189).
Step 10: From the product of step 8: 6-Hydroxymethyl-7,8-dihydropterin diphosphate => Dihydropteroate. 6-Hydroxymethyl-7,8-dihydropterin diphosphate + 4-Aminobenzoate <=> Diphosphate + Dihydropteroate (R03067, EC 2.5.1.15). Catalysed by dihydropteroate synthase: folP.
Step 11: Dihydropteroate => Dihydrofolate. ATP + Dihydropteroate + L-Glutamate <=> ADP + Orthophosphate + Dihydrofolate (R02237, EC 6.3.2.12, 6.3.2.17). Catalysed by dihydrofolate synthase / folylpolyglutamate synthase: folC (BTJ_5007).
Step 12: Dihydrofolate <=> Tetrahydrofolate. Tetrahydrofolate + NAD+ <=> Dihydrofolate + NADH + H+ (R00936, EC 1.5.1.3). Catalysed by dihydrofolate reductase: BTJ_71. Alternatively: Tetrahydrofolate + NADP+ <=> Dihydrofolate + NADPH + H+ (R00939, EC 1.5.1.3). Catalysed by dihydrofolate reductase: BTJ_71.

[NAD biosynthesis, aspartate => quinolinate => NAD (module M00115, complete in this genome)]
Step 1: L-Aspartate => Iminoaspartate. L-Aspartate + Oxygen <=> Iminoaspartate + Hydrogen peroxide (R00481, EC 1.4.3.16). Catalysed by L-aspartate oxidase: nadB (BTJ_1643). Alternatively: L-Aspartate + NAD+ <=> Iminoaspartate + NADH + H+ (R07410, EC 1.4.1.21). Catalysed by aspartate dehydrogenase: BTJ_3413. Alternatively: L-Aspartate + NADP+ <=> Iminoaspartate + NADPH + H+ (R07407, EC 1.4.1.21). Catalysed by aspartate dehydrogenase: BTJ_3413.
Step 2: Iminoaspartate => Quinolinate. Quinolinate + 2 H2O + Orthophosphate <=> Iminoaspartate + Glycerone phosphate (R04292, EC 2.5.1.72). Catalysed by quinolinate synthase: nadA (BTJ_1645).
Step 3: Quinolinate => Nicotinate D-ribonucleotide. Nicotinate D-ribonucleotide + Diphosphate + CO2 <=> Quinolinate + 5-Phospho-alpha-D-ribose 1-diphosphate (R03348, EC 2.4.2.19). Catalysed by nicotinate-nucleotide pyrophosphorylase (carboxylating): nadC (BTJ_1644).
Step 4: Nicotinate D-ribonucleotide => Deamino-NAD+. ATP + Nicotinate D-ribonucleotide <=> Diphosphate + Deamino-NAD+ (R03005, EC 2.7.7.18). Catalysed by nicotinate-nucleotide adenylyltransferase: BTJ_1399.
Step 5: Deamino-NAD+ => NAD+. ATP + Deamino-NAD+ + Ammonia <=> AMP + Diphosphate + NAD+ (R00189, EC 6.3.1.5). Catalysed by NAD+ synthase: nadE (BTJ_5207). Alternatively: ATP + Deamino-NAD+ + L-Glutamine + H2O <=> AMP + Diphosphate + NAD+ + L-Glutamate (R00257, EC 6.3.5.1). Catalysed by NAD+ synthase (glutamine-hydrolysing): nadE (BTJ_1541), nadE (BTJ_5241).

[Ubiquinone biosynthesis, O2-independent, prokaryotes, chorismate (+ polyprenyl-PP) => ubiquinol (module M00989, complete in this genome)]
Step 1: Chorismate <=> 4-Hydroxybenzoate. Reaction R01302 (BTJ_1456), as in step 1 of module M00117.
Step 2: 4-Hydroxybenzoate + all-trans-Polyprenyl diphosphate => 4-Hydroxy-3-polyprenylbenzoate. Reaction R05000 (ubiA), as in step 2 of module M00117.
Step 3: 4-Hydroxy-3-polyprenylbenzoate => 2-Polyprenylphenol. Reaction R04985 (ubiD, BTJ_2827), as in step 3 of module M00117.
Step 4: 2-Polyprenylphenol => 2-Polyprenyl-6-hydroxyphenol. 2-Polyprenylphenol + Prephenate + Acceptor <=> 2-Polyprenyl-6-hydroxyphenol + Phenylpyruvate + CO2 + Reduced acceptor (R13439, EC 1.97.1.15). Catalysed by 2-(all-trans-polyprenyl)phenol 6-hydroxylase (prephenate) UbiU: BTJ_200; 2-(all-trans-polyprenyl)phenol 6-hydroxylase (prephenate) UbiV: BTJ_201.
Step 5: 2-Polyprenyl-6-hydroxyphenol => 2-Polyprenyl-6-methoxyphenol. Reaction R08769 (ubiG), as in step 5 of module M00117.
Step 6: 2-Polyprenyl-6-methoxyphenol => 2-Methoxy-6-all-trans-polyprenyl-1,4-benzoquinol. 2-Polyprenyl-6-methoxyphenol + Prephenate + Acceptor <=> 2-Methoxy-6-all-trans-polyprenyl-1,4-benzoquinol + Phenylpyruvate + CO2 + Reduced acceptor (R13440, EC 1.97.1.15). Catalysed by 2-(all-trans-polyprenyl)phenol 6-hydroxylase (prephenate) UbiU: BTJ_200; 2-(all-trans-polyprenyl)phenol 6-hydroxylase (prephenate) UbiV: BTJ_201.
Step 7: 2-Methoxy-6-all-trans-polyprenyl-1,4-benzoquinol => 5-Methoxy-2-methyl-3-(all-trans-polyprenyl)benzene-1,4-diol. Reaction R09737 (BTJ_1910), as in step 7 of module M00117.
Step 8: 5-Methoxy-2-methyl-3-(all-trans-polyprenyl)benzene-1,4-diol => 3-Demethylubiquinol. 5-Methoxy-2-methyl-3-(all-trans-polyprenyl)benzene-1,4-diol + Prephenate + Acceptor <=> 3-Demethylubiquinol + Phenylpyruvate + CO2 + Reduced acceptor (R13441, EC 1.97.1.15). Catalysed by 2-(all-trans-polyprenyl)phenol 6-hydroxylase (prephenate) UbiU: BTJ_200; 2-(all-trans-polyprenyl)phenol 6-hydroxylase (prephenate) UbiV: BTJ_201.
Step 9: 3-Demethylubiquinol => Ubiquinol. Reaction R12657 (ubiG), as in step 9 of module M00117.

[Pyrimidine ribonucleotide biosynthesis, UMP => UDP/UTP,CDP/CTP (module M00052, complete in this genome)]
Step 1: UMP <=> UDP. ATP + UMP <=> ADP + UDP (R00158, EC 2.7.4.22). Catalysed by uridylate kinase: pyrH (BTJ_474).
Step 2: UDP <=> UTP. ATP + UDP <=> ADP + UTP (R00156, EC 2.7.4.6). Catalysed by nucleoside-diphosphate kinase: BTJ_667.
Step 3: UTP => CTP. ATP + UTP + Ammonia <=> ADP + Orthophosphate + CTP (R00571, EC 6.3.4.2). Catalysed by CTP synthase: pyrG (BTJ_297). Alternatively: ATP + UTP + L-Glutamine + H2O <=> ADP + Orthophosphate + CTP + L-Glutamate (R00573, EC 6.3.4.2). Catalysed by CTP synthase: pyrG.
Step 4: CTP <=> CDP. ATP + CDP <=> ADP + CTP (R00570, EC 2.7.4.6). Catalysed by nucleoside-diphosphate kinase: BTJ_667.

[Pantothenate biosynthesis, valine/L-aspartate => pantothenate (module M00119, complete in this genome)]
Step 1: L-Valine <=> 3-Methyl-2-oxobutanoic acid. L-Valine + 2-Oxoglutarate <=> 3-Methyl-2-oxobutanoic acid + L-Glutamate (R01214, EC 2.6.1.42). Catalysed by branched-chain amino acid aminotransferase: ilvE (BTJ_1766), ilvE (BTJ_4893).
Step 2: 3-Methyl-2-oxobutanoic acid => 2-Dehydropantoate. 5,10-Methylenetetrahydrofolate + 3-Methyl-2-oxobutanoic acid + H2O <=> Tetrahydrofolate + 2-Dehydropantoate (R01226, EC 2.1.2.11). Catalysed by 3-methyl-2-oxobutanoate hydroxymethyltransferase: panB (BTJ_3072).
Step 3: 2-Dehydropantoate => (R)-Pantoate. (R)-Pantoate + NADP+ <=> 2-Dehydropantoate + NADPH + H+ (R02472, EC 1.1.1.169). Catalysed by 2-dehydropantoate 2-reductase: BTJ_1673, BTJ_1715, BTJ_556.
Step 4: New starting compound: L-Aspartate => beta-Alanine. L-Aspartate <=> beta-Alanine + CO2 (R00489, EC 4.1.1.11). Catalysed by aspartate 1-decarboxylase: panD (BTJ_1576).
Step 5: (R)-Pantoate + beta-Alanine => Pantothenate. ATP + (R)-Pantoate + beta-Alanine <=> AMP + Diphosphate + Pantothenate (R02473, EC 6.3.2.1). Catalysed by pantoate--beta-alanine ligase: panC (BTJ_1575).

[Coenzyme A biosynthesis, pantothenate => CoA (module M00120, complete in this genome)]
Step 1: Pantothenate => D-4'-Phosphopantothenate. ATP + Pantothenate <=> ADP + D-4'-Phosphopantothenate (R03018, EC 2.7.1.33). Catalysed by type III pantothenate kinase: coaX (BTJ_2095).
Step 2: D-4'-Phosphopantothenate => (R)-4'-Phosphopantothenoyl-L-cysteine. CTP + D-4'-Phosphopantothenate + L-Cysteine <=> CMP + Diphosphate + (R)-4'-Phosphopantothenoyl-L-cysteine (R04231, EC 6.3.2.5). Catalysed by phosphopantothenoylcysteine decarboxylase / phosphopantothenate---cysteine ligase: coaBC (BTJ_1653).
Step 3: (R)-4'-Phosphopantothenoyl-L-cysteine => Pantetheine 4'-phosphate. (R)-4'-Phosphopantothenoyl-L-cysteine <=> Pantetheine 4'-phosphate + CO2 (R03269, EC 4.1.1.36). Catalysed by phosphopantothenoylcysteine decarboxylase / phosphopantothenate---cysteine ligase: coaBC.
Step 4: Pantetheine 4'-phosphate => Dephospho-CoA. ATP + Pantetheine 4'-phosphate <=> Diphosphate + Dephospho-CoA (R03035, EC 2.7.7.3). Catalysed by pantetheine-phosphate adenylyltransferase: coaD (BTJ_1996).
Step 5: Dephospho-CoA => CoA. ATP + Dephospho-CoA <=> ADP + CoA (R00130, EC 2.7.1.24). Catalysed by dephospho-CoA kinase: coaE (BTJ_2900).

[Biotin biosynthesis, pimeloyl-ACP/CoA => biotin (module M00123, complete in this genome)]
Step 1: Pimeloyl-[acyl-carrier protein] => 8-Amino-7-oxononanoate. Pimeloyl-[acyl-carrier protein] + L-Alanine <=> 8-Amino-7-oxononanoate + Acyl-carrier protein + CO2 (R10124, EC 2.3.1.47). Catalysed by 8-amino-7-oxononanoate synthase: bioF (BTJ_2125), BTJ_3104.
Step 2: New starting compound: Pimeloyl-CoA => 8-Amino-7-oxononanoate. Pimeloyl-CoA + L-Alanine <=> 8-Amino-7-oxononanoate + CoA + CO2 (R03210, EC 2.3.1.47). Catalysed by 8-amino-7-oxononanoate synthase: bioF, BTJ_3104.
Step 3: 8-Amino-7-oxononanoate => 7,8-Diaminononanoate. S-Adenosyl-L-methionine + 8-Amino-7-oxononanoate <=> S-Adenosyl-4-methylthio-2-oxobutanoate + 7,8-Diaminononanoate (R03231, EC 2.6.1.62). Catalysed by adenosylmethionine---8-amino-7-oxononanoate aminotransferase: bioA (BTJ_2124).
Step 4: 7,8-Diaminononanoate => Dethiobiotin. ATP + 7,8-Diaminononanoate + CO2 <=> ADP + Orthophosphate + Dethiobiotin (R03182, EC 6.3.3.3). Catalysed by dethiobiotin synthetase: bioD (BTJ_2126).
Step 5: Dethiobiotin => Biotin. Dethiobiotin + Sulfur donor + 2 S-Adenosyl-L-methionine + 2 e- + 2 H+ <=> Biotin + 2 L-Methionine + 2 5'-Deoxyadenosine (R01078, EC 2.8.1.6). Catalysed by biotin synthase: bioB (BTJ_2127).

[Molybdenum cofactor biosynthesis, GTP => molybdenum cofactor (module M00880, complete in this genome)]
Step 1: GTP => (8S)-3',8-Cyclo-7,8-dihydroguanosine 5'-triphosphate. GTP + S-Adenosyl-L-methionine + Reduced acceptor <=> (8S)-3',8-Cyclo-7,8-dihydroguanosine 5'-triphosphate + 5'-Deoxyadenosine + L-Methionine + Acceptor (R09394, EC 4.1.99.22). Catalysed by GTP 3',8-cyclase: moaA (BTJ_101).
Step 2: (8S)-3',8-Cyclo-7,8-dihydroguanosine 5'-triphosphate => Precursor Z. (8S)-3',8-Cyclo-7,8-dihydroguanosine 5'-triphosphate + H2O <=> Precursor Z + Diphosphate (R11372, EC 4.6.1.17). Catalysed by cyclic pyranopterin monophosphate synthase: moaC (BTJ_1773).
Step 3: Precursor Z => Molybdopterin. Precursor Z + 2 Thiocarboxy-[sulfur-carrier protein] <=> Molybdopterin + 2 Sulfur-carrier protein (R09395, EC 2.8.1.12). Catalysed by molybdopterin synthase catalytic subunit: BTJ_640.
Step 4: Molybdopterin => Adenylated molybdopterin. ATP + Molybdopterin <=> Diphosphate + Adenylated molybdopterin (R09726, EC 2.7.7.75). Catalysed by molybdopterin adenylyltransferase: BTJ_68.
Step 5: Adenylated molybdopterin => Molybdoenzyme molybdenum cofactor. Adenylated molybdopterin + Molybdate <=> Molybdoenzyme molybdenum cofactor + AMP + H2O (R09735, EC 2.10.1.1). Catalysed by molybdopterin molybdotransferase: BTJ_638, BTJ_99.

[Adenine ribonucleotide biosynthesis, IMP => ADP,ATP (module M00049, complete in this genome)]
Step 1: IMP => N6-(1,2-Dicarboxyethyl)-AMP. GTP + IMP + L-Aspartate <=> GDP + Orthophosphate + N6-(1,2-Dicarboxyethyl)-AMP (R01135, EC 6.3.4.4). Catalysed by adenylosuccinate synthase: BTJ_3920, purA (BTJ_681).
Step 2: N6-(1,2-Dicarboxyethyl)-AMP => AMP. N6-(1,2-Dicarboxyethyl)-AMP <=> Fumarate + AMP (R01083, EC 4.3.2.2). Catalysed by adenylosuccinate lyase: purB (BTJ_2984).
Step 3: AMP => ADP. ATP + AMP <=> 2 ADP (R00127, EC 2.7.4.3). Catalysed by adenylate kinase: adk (BTJ_1684).
Step 4: ADP => ATP. ATP + NDP <=> ADP + Nucleoside triphosphate (R00331, EC 2.7.4.6). Catalysed by nucleoside-diphosphate kinase: BTJ_667.

[Lipoic acid biosynthesis, plants and bacteria, octanoyl-ACP => dihydrolipoyl-E2/H (module M00881, complete in this genome)]
Step 1: Octanoyl-[acp] => [Lipoyl-carrier protein E2]-N6-octanoyl-L-lysine. Octanoyl-[acp] + Lipoyl-carrier protein E2 <=> [Lipoyl-carrier protein E2]-N6-octanoyl-L-lysine + Acyl-carrier protein (R12427, EC 2.3.1.181). Catalysed by lipoyl(octanoyl) transferase: lipB (BTJ_2079).
Step 2: [Lipoyl-carrier protein E2]-N6-octanoyl-L-lysine => Enzyme N6-(dihydrolipoyl)lysine. [Lipoyl-carrier protein E2]-N6-octanoyl-L-lysine + [Fe-S] cluster scaffold protein carrying a [4Fe-4S]2+ cluster + 2 S-Adenosyl-L-methionine + 2 Reduced [2Fe-2S] ferredoxin + 8 H+ <=> Enzyme N6-(dihydrolipoyl)lysine + [Fe-S] cluster scaffold protein + 2 Hydrogen sulfide + 4 Fe2+ + 2 L-Methionine + 2 5'-Deoxyadenosine + 2 Oxidized [2Fe-2S] ferredoxin (R12423, EC 2.8.1.8). Catalysed by lipoyl synthase: lipA (BTJ_2078).
Step 3: From the substrate of step 1: Octanoyl-[acp] => [Glycine cleavage system H]-N6-octanoyl-L-lysine. Octanoyl-[acp] + Glycine cleavage system H <=> [Glycine cleavage system H]-N6-octanoyl-L-lysine + Acyl-carrier protein (R12428, EC 2.3.1.181). Catalysed by lipoyl(octanoyl) transferase: lipB.
Step 4: [Glycine cleavage system H]-N6-octanoyl-L-lysine => Dihydrolipoylprotein. [Glycine cleavage system H]-N6-octanoyl-L-lysine + [Fe-S] cluster scaffold protein carrying a [4Fe-4S]2+ cluster + 2 S-Adenosyl-L-methionine + 2 Reduced [2Fe-2S] ferredoxin + 8 H+ <=> Dihydrolipoylprotein + [Fe-S] cluster scaffold protein + 2 Hydrogen sulfide + 4 Fe2+ + 2 L-Methionine + 2 5'-Deoxyadenosine + 2 Oxidized [2Fe-2S] ferredoxin (R12424, EC 2.8.1.8). Catalysed by lipoyl synthase: lipA.

[Glutathione biosynthesis, glutamate => glutathione (module M00118, complete in this genome)]
Step 1: L-Glutamate => gamma-L-Glutamyl-L-cysteine. ATP + L-Glutamate + L-Cysteine <=> ADP + Orthophosphate + gamma-L-Glutamyl-L-cysteine (R00894, EC 6.3.2.2). Catalysed by glutamate---cysteine ligase: gshA (BTJ_2056), gshA (BTJ_2340).
Step 2: gamma-L-Glutamyl-L-cysteine => Glutathione. ATP + gamma-L-Glutamyl-L-cysteine + Glycine <=> ADP + Orthophosphate + Glutathione (R00497, EC 6.3.2.3). Catalysed by glutathione synthase: gshB (BTJ_2055).

[Cobalamin biosynthesis, anaerobic, uroporphyrinogen III => sirohydrochlorin => cobyrinate a,c-diamide (module M00924, partly present)]
Step 1: Uroporphyrinogen III => Precorrin 2. 2 S-Adenosyl-L-methionine + Uroporphyrinogen III <=> 2 S-Adenosyl-L-homocysteine + Precorrin 2 (R03194, EC 2.1.1.107). Catalysed by uroporphyrin-III C-methyltransferase: cobA (BTJ_1604), cobA (BTJ_5433); uroporphyrinogen III methyltransferase / synthase: BTJ_1550.
Step 2: Precorrin 2 => Sirohydrochlorin. Reaction R03947. No gene is listed for this step.
Step 3: Sirohydrochlorin => Cobalt-sirohydrochlorin. Sirohydrochlorin + Cobalt ion <=> Cobalt-sirohydrochlorin + 2 H+ (R05807, EC 4.99.1.3). Catalysed by sirohydrochlorin cobaltochelatase: BTJ_1603.
Step 4: Cobalt-sirohydrochlorin => Cobalt-factor III. Cobalt-sirohydrochlorin + S-Adenosyl-L-methionine <=> Cobalt-factor III + S-Adenosyl-L-homocysteine (R05808, EC 2.1.1.151). Catalysed by precorrin-2/cobalt-factor-2 C20-methyltransferase: cobI (BTJ_836).
Step 5: Cobalt-factor III => Cobalt-precorrin 4. S-Adenosyl-L-methionine + Cobalt-factor III + Reduced acceptor <=> S-Adenosyl-L-homocysteine + Cobalt-precorrin 4 + Acceptor (R11580, EC 2.1.1.272). Catalysed by cobalt-precorrin 5A hydrolase / cobalt-factor III methyltransferase / precorrin-3B C17-methyltransferase: cobJ (BTJ_837).
Step 6: Cobalt-precorrin 4 => Cobalt-precorrin 5A. Cobalt-precorrin 4 + S-Adenosyl-L-methionine <=> Cobalt-precorrin 5A + S-Adenosyl-L-homocysteine (R05810, EC 2.1.1.271). Catalysed by precorrin-4/cobalt-precorrin-4 C11-methyltransferase: cobM (BTJ_830).
Step 7: Cobalt-precorrin 5A => Cobalt-precorrin 5B. Cobalt-precorrin 5A + H2O <=> Cobalt-precorrin 5B + Acetaldehyde (R07772, EC 3.7.1.12). Catalysed by cobalt-precorrin 5A hydrolase: BTJ_847; cobalt-precorrin 5A hydrolase / cobalt-factor III methyltransferase / precorrin-3B C17-methyltransferase: cobJ.
Step 8: Cobalt-precorrin 5B => Cobalt-precorrin 6. Cobalt-precorrin 5B + S-Adenosyl-L-methionine <=> Cobalt-precorrin 6 + S-Adenosyl-L-homocysteine (R07773, EC 2.1.1.195). Catalysed by cobalt-precorrin-5B (C1)-methyltransferase: cbiD (BTJ_832).
